# Cardiolipin Biosynthesis CL(16:0/18:2(9Z,12Z)/20:2(11Z,14Z)/16:1(9Z)) (SMP0280938)

Organism: Mus musculus
Category: Metabolite Pathway / Metabolic

## Summary
Cardiolipin (CL) is an important component of the inner mitochondrial membrane where it constitutes about 20% of the total lipid composition. It is essential for the optimal function of numerous enzymes that are involved in mitochondrial energy metabolism (Wikipedia). Cardiolipin biosynthesis occurs mainly in the mitochondria, but there also exists an alternative synthesis route for CDP-diacylglycerol that takes place in the endoplasmic reticulum. This second route may supplement this pathway. All membrane-localized enzymes are coloured dark green in the image. First, dihydroxyacetone phosphate (or glycerone phosphate) from glycolysis is used by the cytosolic enzyme glycerol-3-phosphate dehydrogenase [NAD(+)] to synthesize sn-glycerol 3-phosphate. Second, the mitochondrial outer membrane enzyme glycerol-3-phosphate acyltransferase esterifies an acyl-group to the sn-1 position of sn-glycerol 3-phosphate to form 1-acyl-sn-glycerol 3-phosphate (lysophosphatidic acid or LPA). Third, the enzyme 1-acyl-sn-glycerol-3-phosphate acyltransferase converts LPA into phosphatidic acid (PA or 1,2-diacyl-sn-glycerol 3-phosphate) by esterifying an acyl-group to the sn-2 position of the glycerol backbone. PA is then transferred to the inner mitochondrial membrane to continue cardiolipin synthesis. Fourth, magnesium-dependent phosphatidate cytidylyltransferase catalyzes the conversion of PA into CDP-diacylglycerol. Fifth, CDP-diacylglycerol--glycerol-3-phosphate 3-phosphatidyltransferase synthesizes phosphatidylglycerophosphate (PGP). Sixth, phosphatidylglycerophosphatase and protein-tyrosine phosphatase dephosphorylates PGP to form phosphatidylglycerol (PG). Last, cardiolipin synthase catalyzes the synthesis of cardiolipin by transferring a phosphatidyl group from a second CDP-diacylglycerol to PG. It requires a divalent metal cation cofactor.

## Reactions among these elements
1. Dihydroxyacetone phosphate + NADH => Glycerol 3-phosphate + NAD; catalyst: Glycerol-3-phosphate dehydrogenase [NAD(+)], cytoplasmic (Gpd1)
2. LysoPA(16:0/0:0) + Linoleoyl-CoA => PA(16:0/18:2(9Z,12Z)) + Coenzyme A; catalyst: 1-Acyl-sn-glycerol-3-phosphate acyltransferase epsilon (Agpat5)
3. Cytidine triphosphate + PA(16:0/18:2(9Z,12Z)) => Pyrophosphate + CDP-DG(16:0/18:2(9Z,12Z)); catalyst: Phosphatidate cytidylyltransferase 2 (Cds2)
4. CDP-DG(16:0/18:2(9Z,12Z)) + Glycerol 3-phosphate => PGP(16:0/18:2(9Z,12Z)) + Cytidine monophosphate; catalyst: CDP-diacylglycerol--glycerol-3-phosphate 3-phosphatidyltransferase, mitochondrial (Pgs1)

## Proteins
Glycerol-3-phosphate dehydrogenase [NAD(+)], cytoplasmic (Gpd1, P13707); Glycerol-3-phosphate dehydrogenase [NAD(+)], cytoplasmic (Gpd1, Q5DTS5); 1-Acyl-sn-glycerol-3-phosphate acyltransferase epsilon (Agpat5, Q9D1E8); 1-acyl-sn-glycerol-3-phosphate acyltransferase epsilon (Agpat5, Q8CGN6); Phosphatidate cytidylyltransferase 2 (Cds2, Q99L43); Phosphatidate cytidylyltransferase 2 (Cds2, Q6NSU1); CDP-diacylglycerol--glycerol-3-phosphate 3-phosphatidyltransferase, mitochondrial (Pgs1, Q8BHF7); CDP-diacylglycerol--glycerol-3-phosphate 3-phosphatidyltransferase, mitochondrial (Pgs1, Q8R4R7); Phosphatidylglycerophosphatase and protein-tyrosine phosphatase 1 (Ptpmt1, Q66GT5); Phosphatidylglycerophosphatase and protein-tyrosine phosphatase 1 (Ptpmt1, Q9D622); Glycerol-3-phosphate acyltransferase; Cardiolipin synthase

## Genes in the diagram
Gpam, Crls1

## Metabolites
CDP-DG(16:0/18:2(9Z,12Z)); Coenzyme A; Cytidine monophosphate; Cytidine triphosphate; Dihydroxyacetone phosphate; Glycerol 3-phosphate; Hydrogen Ion; Linoleoyl-CoA; LysoPA(16:0/0:0); NAD; NADH; PA(16:0/18:2(9Z,12Z)); PG(16:0/16:0); PGP(16:0/18:2(9Z,12Z)); Phosphate; Pyrophosphate; Water

## References
PMID 3027100, PMID 3755721, PMID 3015943, PMID 1721057, PMID 16682971, PMID 16141072